Organism: Bos taurus
Category: Metabolic

Description
A triglyceride (TG, triacylglycerol, TAG, or triacylglyceride) is an ester derived from glycerol and three fatty acids. Triglycerides are the main constituents of body fat in humans and other animals, as well as vegetable fat. They are also present in the blood to enable the bidirectional transference of adipose fat and blood glucose from the liver, and are a major component of human skin oils (Wikipedia). De novo biosynthesis of triglycerides is also known as the phosphatidic acid pathway, and it is mainly associated with the liver and adipose tissue. All membrane-localized enzymes are coloured dark green in the image. First, dihydroxyacetone phosphate (or glycerone phosphate) from glycolysis is used by the cytosolic enzyme glycerol-3-phosphate dehydrogenase [NAD(+)] to synthesize sn-glycerol 3-phosphate. Second, the mitochondrial outer membrane enzyme glycerol-3-phosphate acyltransferase esterifies an acyl-group to the sn-1 position of sn-glycerol 3-phosphate to form 1-acyl-sn-glycerol 3-phosphate (lysophosphatidic acid or LPA). The next three steps are localized to the endoplasmic reticulum membrane. The enzyme 1-acyl-sn-glycerol-3-phosphate acyltransferase converts LPA into phosphatidic acid (1,2-diacyl-sn-glycerol 3-phosphate) by esterifying an acyl-group to the sn-2 position of the glycerol backbone. Next, magnesium-dependent phosphatidate phosphatase catalyzes the conversion of phosphatidic acid into diacylglycerol. Last, the enzyme diacylglycerol O-acyltransferase synthesizes triacylglycerol from diacylglycerol and a fatty acyl-CoA.

Proteins
Glycerol-3-phosphate dehydrogenase [NAD(+)], cytoplasmic (GPD1, Q5EA88); Dihydroxyacetone phosphate acyltransferase (GNPAT, A4IF87); Lipin 1 (LPIN1, E1BPE8); Diacylglycerol O-acyltransferase 1 (DGAT1, Q8MK44); 1-acyl-sn-glycerol-3-phosphate acyltransferase alpha (AGPAT1, Q95JH2)

Metabolites
Coenzyme A; DG(14:0/18:3(6Z,9Z,12Z)/0:0); Dihomo-gamma-Linolenoyl-CoA; Dihydroxyacetone phosphate; Glycerol 3-phosphate; Hydrogen Ion; LPA(14:0/0:0); NAD; NADH; PA(14:0/18:3(6Z,9Z,12Z)); Phosphate; TG(14:0/18:3(6Z,9Z,12Z)/20:3(8Z,11Z,14Z)); Tetradecanoyl-CoA; Water; gamma-Linolenoyl-CoA

Reactions
1. NADH + Dihydroxyacetone phosphate + Hydrogen Ion => NAD + Glycerol 3-phosphate; enzyme: Glycerol-3-phosphate dehydrogenase [NAD(+)], cytoplasmic (GPD1)
2. Tetradecanoyl-CoA + Glycerol 3-phosphate => Coenzyme A + LPA(14:0/0:0); enzyme: Dihydroxyacetone phosphate acyltransferase (GNPAT)
3. Transport: LPA(14:0/0:0) [Mitochondrial Outer Membrane] => LPA(14:0/0:0) [Endoplasmic Reticulum Membrane]
4. LPA(14:0/0:0) + gamma-Linolenoyl-CoA => Coenzyme A + PA(14:0/18:3(6Z,9Z,12Z)); enzyme: 1-acyl-sn-glycerol-3-phosphate acyltransferase alpha (AGPAT1)
5. Water + PA(14:0/18:3(6Z,9Z,12Z)) => DG(14:0/18:3(6Z,9Z,12Z)/0:0) + Phosphate; enzyme: Lipin 1 (LPIN1)
6. DG(14:0/18:3(6Z,9Z,12Z)/0:0) + Dihomo-gamma-Linolenoyl-CoA => Coenzyme A + TG(14:0/18:3(6Z,9Z,12Z)/20:3(8Z,11Z,14Z)); enzyme: Diacylglycerol O-acyltransferase 1 (DGAT1)

Linked pathways
Glycolysis via Dihydroxyacetone phosphate

Pathway: De Novo Triacylglycerol Biosynthesis TG(14:0/18:3(6Z,9Z,12Z)/20:3(8Z,11Z,14Z)) (SMP0072884, PW073900)